AGORA2 Staphylococcus aureus M0695: Butanoate metabolism
Organism: Staphylococcus aureus M0695
5 reactions and 5 genes.

1. acetolactate decarboxylase, EC 4.1.1.5
   (S)-2-Acetolactate + H+ -> (R)-Acetoin + CO2  (cytosol)
   Genes: B461_RS06790 or B461_RS08690
   MetaNetX MNXR79588

2. acetoin dehydrogenase complex, EC 2.3.1.190
   (R)-Acetoin + CoA + NAD+ <-> Acetaldehyde + Acetyl-CoA + H+ + NADH  (cytosol)
   MetaNetX MNXR9077

3. R R butanediol dehydrogenase, EC 1.1.1.4
   R R 2 3 Butanediol + NAD+ <-> (R)-Acetoin + H+ + NADH  (cytosol)
   Genes: B461_RS04525
   MetaNetX MNXR79587

4. acyl-CoA dehydrogenase (butanoyl-CoA), EC 1.3.8.1
   crotonoyl-CoA(4-) + H+ + NADH <-> Butanoyl-CoA + NAD+  (cytosol)
   Genes: B461_RS07160 or B461_RS04765
   MetaNetX MNXR410

5. acyl-CoA dehydrogenase (hexanoyl-CoA), EC 1.3.8.1
   H+ + trans-Hex-2-enoyl-CoA + NADH <-> Hexanoyl-CoA (n-C6:0CoA) + NAD+  (cytosol)
   Genes: B461_RS04765 or B461_RS07160
   MetaNetX MNXR413